Terpenoid backbone biosynthesis - Synechococcus sp. NIES-970
KEGG pathway synn00900
Organism: Synechococcus sp. NIES-970 (Prokaryotes > Bacteria > Cyanobacteriota > Picosynechococcus)
Projected from a reference pathway through KEGG orthologs, so not all of it need apply to this organism.
Class: Metabolism > Metabolism of terpenoids and polyketides

Terpenoids, also known as isoprenoids, are a large class of natural products consisting of isoprene (C5) units. There are two biosynthetic pathways, the mevalonate pathway and the non-mevalonate pathway or the MEP/DOXP pathway, for the terpenoid building blocks: isopentenyl diphosphate (IPP) and dimethylallyl diphosphate (DMAPP). The action of prenyltransferases then generates higher-order building blocks: geranyl diphosphate (GPP), farsenyl diphosphate (FPP), and geranylgeranyl diphosphate (GGPP), which are the precursors of monoterpenoids (C10), sesquiterpenoids (C15), and diterpenoids (C20), respectively. Condensation of these building blocks gives rise to the precursors of sterols (C30) and carotenoids (C40). The MEP/DOXP pathway is absent in higher animals and fungi, but in green plants the MEP/DOXP and mevalonate pathways co-exist in separate cellular compartments. The MEP/DOXP pathway, operating in the plastids, is responsible for the formation of essential oil monoterpenes and linalyl acetate, some sesquiterpenes, diterpenes, and carotenoids and phytol. The mevalonate pathway, operating in the cytosol, gives rise to triterpenes, sterols, and most sesquiterpenes.

C5 isoprenoid biosynthesis, non-mevalonate pathway (module M00096, complete in this genome):
1. D-Glyceraldehyde 3-phosphate + Pyruvate <=> 1-Deoxy-D-xylulose 5-phosphate. Pyruvate + D-Glyceraldehyde 3-phosphate <=> 1-Deoxy-D-xylulose 5-phosphate + CO2 (R05636, EC 2.2.1.7). Catalysed by 1-deoxy-D-xylulose-5-phosphate synthase: dxs (NIES970_07780).
2. 1-Deoxy-D-xylulose 5-phosphate => 2-C-Methyl-D-erythritol 4-phosphate. 2-C-Methyl-D-erythritol 4-phosphate + NADP+ <=> 1-Deoxy-D-xylulose 5-phosphate + NADPH + H+ (R05688, EC 1.1.1.267). Catalysed by 1-deoxy-D-xylulose-5-phosphate reductoisomerase: dxr (NIES970_06980).
3. 2-C-Methyl-D-erythritol 4-phosphate => 4-(Cytidine 5'-diphospho)-2-C-methyl-D-erythritol. 2-C-Methyl-D-erythritol 4-phosphate + CTP <=> 4-(Cytidine 5'-diphospho)-2-C-methyl-D-erythritol + Diphosphate (R05633, EC 2.7.7.60). Catalysed by 2-C-methyl-D-erythritol 4-phosphate cytidylyltransferase: ispD (NIES970_20800).
4. 4-(Cytidine 5'-diphospho)-2-C-methyl-D-erythritol => 2-Phospho-4-(cytidine 5'-diphospho)-2-C-methyl-D-erythritol. 4-(Cytidine 5'-diphospho)-2-C-methyl-D-erythritol + ATP <=> 2-Phospho-4-(cytidine 5'-diphospho)-2-C-methyl-D-erythritol + ADP (R05634, EC 2.7.1.148). Catalysed by 4-diphosphocytidyl-2-C-methyl-D-erythritol kinase: ispE (NIES970_24470).
5. 2-Phospho-4-(cytidine 5'-diphospho)-2-C-methyl-D-erythritol => 2-C-Methyl-D-erythritol 2,4-cyclodiphosphate. 2-Phospho-4-(cytidine 5'-diphospho)-2-C-methyl-D-erythritol <=> 2-C-Methyl-D-erythritol 2,4-cyclodiphosphate + CMP (R05637, EC 4.6.1.12). Catalysed by 2-C-methyl-D-erythritol 2,4-cyclodiphosphate synthase: ispF (NIES970_07720).
6. 2-C-Methyl-D-erythritol 2,4-cyclodiphosphate => 1-Hydroxy-2-methyl-2-butenyl 4-diphosphate. 2-C-Methyl-D-erythritol 2,4-cyclodiphosphate + 2 Reduced ferredoxin <=> 1-Hydroxy-2-methyl-2-butenyl 4-diphosphate + H2O + 2 Oxidized ferredoxin (R08689, EC 1.17.7.1). Catalysed by (E)-4-hydroxy-3-methylbut-2-enyl-diphosphate synthase: ispG (NIES970_07330). Alternatively: 1-Hydroxy-2-methyl-2-butenyl 4-diphosphate + H2O + Oxidized flavodoxin <=> 2-C-Methyl-D-erythritol 2,4-cyclodiphosphate + Reduced flavodoxin (R10859, EC 1.17.7.3). Catalysed by (E)-4-hydroxy-3-methylbut-2-enyl-diphosphate synthase: ispG.
7. 1-Hydroxy-2-methyl-2-butenyl 4-diphosphate => Isopentenyl diphosphate. 1-Hydroxy-2-methyl-2-butenyl 4-diphosphate + 2 Reduced ferredoxin + 2 H+ <=> Isopentenyl diphosphate + 2 Oxidized ferredoxin + H2O (R05884, EC 1.17.7.4). Catalysed by 4-hydroxy-3-methylbut-2-en-1-yl diphosphate reductase: ispH (NIES970_13520).
8. Isopentenyl diphosphate <=> Dimethylallyl diphosphate (R01123, EC 5.3.3.2). Catalysed by isopentenyl-diphosphate Delta-isomerase: fni (NIES970_14160).

C10-C20 isoprenoid biosynthesis, bacteria (module M00364, complete in this genome):
1. Dimethylallyl diphosphate + Isopentenyl diphosphate => Geranyl diphosphate. Dimethylallyl diphosphate + Isopentenyl diphosphate <=> Diphosphate + Geranyl diphosphate (R01658, EC 2.5.1.1). Catalysed by geranylgeranyl diphosphate synthase, type II: crtE (NIES970_14320).
2. Geranyl diphosphate + Isopentenyl diphosphate => trans,trans-Farnesyl diphosphate. Geranyl diphosphate + Isopentenyl diphosphate <=> Diphosphate + trans,trans-Farnesyl diphosphate (R02003, EC 2.5.1.10). Catalysed by geranylgeranyl diphosphate synthase, type II: crtE.
3. trans,trans-Farnesyl diphosphate + Isopentenyl diphosphate => Geranylgeranyl diphosphate. trans,trans-Farnesyl diphosphate + Isopentenyl diphosphate <=> Diphosphate + Geranylgeranyl diphosphate (R02061, EC 2.5.1.29). Catalysed by geranylgeranyl diphosphate synthase, type II: crtE.

Further reactions:
  trans-Anhydromevalonate 5-phosphate => Isopentenyl phosphate. trans-Anhydromevalonate 5-phosphate <=> Isopentenyl phosphate + CO2 (R12895, EC 4.1.1.126). Catalysed by flavin prenyltransferase: ubiX (NIES970_17090).
  1-Hydroxy-2-methyl-2-butenyl 4-diphosphate => Dimethylallyl diphosphate. Dimethylallyl diphosphate + 2 Oxidized ferredoxin + H2O <=> 1-Hydroxy-2-methyl-2-butenyl 4-diphosphate + 2 Reduced ferredoxin + 2 H+ (R08210, EC 1.17.7.4). Catalysed by 4-hydroxy-3-methylbut-2-en-1-yl diphosphate reductase: ispH.
  Geranyl diphosphate => all-trans-Nonaprenyl diphosphate. Geranyl diphosphate + 7 Isopentenyl diphosphate <=> all-trans-Nonaprenyl diphosphate + 7 Diphosphate (R09250, EC 2.5.1.84). Catalysed by all-trans-nonaprenyl-diphosphate synthase: sdsA (NIES970_03170).
  trans,trans-Farnesyl diphosphate => di-trans,poly-cis-Undecaprenyl diphosphate. trans,trans-Farnesyl diphosphate + 8 Isopentenyl diphosphate <=> di-trans,poly-cis-Undecaprenyl diphosphate + 8 Diphosphate (R06447, EC 2.5.1.31). Catalysed by undecaprenyl diphosphate synthase: uppS (NIES970_00960).
  Geranylgeranyl diphosphate => Phytyl diphosphate. Geranylgeranyl diphosphate + 3 H+ + 3 NADPH <=> Phytyl diphosphate + 3 NADP+ (R02063, EC 1.3.1.83). Catalysed by geranylgeranyl diphosphate/geranylgeranyl-bacteriochlorophyllide a reductase: chlP (NIES970_05430).
  Geranylgeranyl diphosphate => all-trans-Nonaprenyl diphosphate. Geranylgeranyl diphosphate + 5 Isopentenyl diphosphate <=> all-trans-Nonaprenyl diphosphate + 5 Diphosphate (R09251, EC 2.5.1.85). Catalysed by all-trans-nonaprenyl-diphosphate synthase: sdsA.

Compounds on the reference map, across all species:
Pyruvate; Acetyl-CoA; D-Glyceraldehyde 3-phosphate; Isopentenyl diphosphate; Dimethylallyl diphosphate; Acetoacetyl-CoA; Geranyl diphosphate; Geranylgeranyl diphosphate; (S)-3-Hydroxy-3-methylglutaryl-CoA; (R)-Mevalonate; trans,trans-Farnesyl diphosphate; (R)-5-Phosphomevalonate; (2E,6E)-Farnesol; (R)-5-Diphosphomevalonate; all-trans-Hexaprenyl diphosphate; cis-1,4-Polyisoprene; 2-trans,6-trans-Farnesal; all-trans-Nonaprenyl diphosphate; all-trans-Octaprenyl diphosphate; all-trans-Heptaprenyl diphosphate; Protein C-terminal S-farnesyl-L-cysteine; di-trans,poly-cis-Undecaprenyl diphosphate; Protein C-terminal S-farnesyl-L-cysteine methyl ester; Phytyl diphosphate; ditrans,polycis-Polyprenyl diphosphate; Polyprenol; 2-C-Methyl-D-erythritol 4-phosphate; 4-(Cytidine 5'-diphospho)-2-C-methyl-D-erythritol; 2-Phospho-4-(cytidine 5'-diphospho)-2-C-methyl-D-erythritol; 1-Deoxy-D-xylulose 5-phosphate; 2-C-Methyl-D-erythritol 2,4-cyclodiphosphate; 1-Hydroxy-2-methyl-2-butenyl 4-diphosphate; Isoprene; 2-cis,6-trans-Farnesyl diphosphate; all-trans-Decaprenyl diphosphate; trans,octacis-Decaprenyl diphosphate; Farnesylcysteine; 2-cis,6-cis-Farnesyl diphosphate; tritrans,heptacis-Undecaprenyl diphosphate; trans,polycis-Polyprenyl diphosphate; S-Farnesyl protein; trans,trans-Farnesyl phosphate; Isopentenyl phosphate; (R)-Mevalonate 3-phosphate; (R)-Mevalonate 3,5-bisphosphate; trans-Anhydromevalonate 5-phosphate

Modules complete in this genome:
  C10-C20 isoprenoid biosynthesis, bacteria (M00364)
  C5 isoprenoid biosynthesis, non-mevalonate pathway (M00096)

Related pathways:
  Glycolysis / Gluconeogenesis; Ubiquinone and other terpenoid-quinone biosynthesis; Cysteine and methionine metabolism; Carotenoid biosynthesis
